(12.2.1) Valine, leucine and isoleucine degradation (unverified side activity) in an organism or community that the file does not name
Subsystem of Model Exported from COBRA Toolbox (Porthmeus/MeMoMe), a genome-scale metabolic model of an organism or community that the file does not name. It holds 4 reactions.

1. Propanoyl-CoA:acetyl-CoA C-acyltransferase (rxn00676), EC 2.3.1.16, 2.3.1.9
   Acetyl-CoA + Propionyl-CoA ⇌ CoA + 2-Methylacetoacetyl-CoA  (cytosol)

2. (R)-2-Methylmalate hydro-lyase (rxn02749), EC 4.2.1.35
   D-Citramalate ⇌ H2O + Citraconate  (cytosol)

3. rxn02751
   H2O + Citraconate ⇌ D-erythro-3-Methylmalate  (cytosol)

4. rxn00735, EC 1.1.1.85
   NAD + D-erythro-3-Methylmalate → NADH + CO2 + 2-Oxobutyrate  (cytosol)